# Cardiolipin Biosynthesis CL(i-15:0/i-16:0/a-21:0/a-21:0) (SMP0448878)

Organism: Homo sapiens
Category: Metabolite Pathway / Metabolic

## Summary
Cardiolipin (CL) is an important component of the inner mitochondrial membrane where it constitutes about 20% of the total lipid composition. It is essential for the optimal function of numerous enzymes that are involved in mitochondrial energy metabolism (Wikipedia). Cardiolipin biosynthesis occurs mainly in the mitochondria, but there also exists an alternative synthesis route for CDP-diacylglycerol that takes place in the endoplasmic reticulum. This second route may supplement this pathway. All membrane-localized enzymes are coloured dark green in the image. First, dihydroxyacetone phosphate (or glycerone phosphate) from glycolysis is used by the cytosolic enzyme glycerol-3-phosphate dehydrogenase [NAD(+)] to synthesize sn-glycerol 3-phosphate. Second, the mitochondrial outer membrane enzyme glycerol-3-phosphate acyltransferase esterifies an acyl-group to the sn-1 position of sn-glycerol 3-phosphate to form 1-acyl-sn-glycerol 3-phosphate (lysophosphatidic acid or LPA). Third, the enzyme 1-acyl-sn-glycerol-3-phosphate acyltransferase converts LPA into phosphatidic acid (PA or 1,2-diacyl-sn-glycerol 3-phosphate) by esterifying an acyl-group to the sn-2 position of the glycerol backbone. PA is then transferred to the inner mitochondrial membrane to continue cardiolipin synthesis. Fourth, magnesium-dependent phosphatidate cytidylyltransferase catalyzes the conversion of PA into CDP-diacylglycerol. Fifth, CDP-diacylglycerol--glycerol-3-phosphate 3-phosphatidyltransferase synthesizes phosphatidylglycerophosphate (PGP). Sixth, phosphatidylglycerophosphatase and protein-tyrosine phosphatase dephosphorylates PGP to form phosphatidylglycerol (PG). Last, cardiolipin synthase catalyzes the synthesis of cardiolipin by transferring a phosphatidyl group from a second CDP-diacylglycerol to PG. It requires a divalent metal cation cofactor.

## References
PMID 16678169, PMID 21173190, PMID 22409430, PMID 16460752, PMID 24549054, PMID 7772607, PMID 14702039, PMID 17974005